One subsystem of . (ModelSEED/MicrobiomeNotebooks), a genome-scale metabolic model of Collinsella aerofaciens ATCC 25986: 16 reactions and 18 genes.
The model file names no subsystems; reactions are grouped by the subsystem or pathway that their identifiers have in BiGG, VMH, KEGG or MetaCyc, so a group may be only a fragment of its pathway.

1. acetyl-CoA:L-serine O-acetyltransferase, EC 2.3.1.30
   Acetyl-CoA + L-Serine -> CoA + O-Acetyl-L-serine  (cytosol)
   Genes: PAEINE_00705

2. O3-acetyl-L-serine:hydrogen-sulfide 2-amino-2-carboxyethyltransferase, EC 2.5.1.47, 2.5.1.65
   H2S + O-Acetyl-L-serine -> Acetate + L-Cysteine  (cytosol)
   Genes: PAEINE_08810

3. L-Cysteine:2-oxoglutarate aminotransferase, EC 2.6.1.1, 2.6.1.3
   2-Oxoglutarate + L-Cysteine <-> L-Glutamate + Mercaptopyruvate  (cytosol)
   Genes: PAEINE_00845 or PAEINE_03650 or PAEINE_03970 or PAEINE_04835 or PAEINE_05085 or PAEINE_08195 or PAEINE_09650

4. L-Cysteate:2-oxoglutarate aminotransferase, EC 2.6.1.1
   2-Oxoglutarate + L-Cysteate <-> L-Glutamate + 3-Sulfopyruvate  (cytosol)
   Genes: PAEINE_00845 or PAEINE_03650 or PAEINE_03970 or PAEINE_04835 or PAEINE_05085 or PAEINE_08195 or PAEINE_09650

5. O-Succinyl-L-homoserine succinate-lyase (adding cysteine), EC 2.5.1.48, 4.2.99.9
   L-Cysteine + O-Succinyl-L-homoserine -> Succinate + H+ + (2R)-2-azaniumyl-4-{[(2R)-2-azaniumyl-2-carboxylatoethyl]sulfanyl}butanoate  (cytosol)
   Genes: PAEINE_04610 or PAEINE_05670

6. Methylthioadenosine methylthioribohydrolase, EC 3.2.2.16, 3.2.2.9
   H2O + 5-Methylthioadenosine <-> Adenine + 5-Methylthio-D-ribose  (cytosol)
   Genes: PAEINE_10295 and PAEINE_10295

7. S-Adenosyl-L-homocysteine homocysteinylribohydrolase, EC 3.2.2.9
   H2O + S-Adenosyl-homocysteine <-> Adenine + S-Ribosylhomocysteine  (cytosol)
   Genes: PAEINE_10295

8. S-(5-deoxy-D-ribos-5-yl)-L-homocysteine homocysteine-lyase[(4S)-4,5-dihydroxypentan-2,3-dione-forming], EC 4.4.1.21
   S-Ribosylhomocysteine -> Homocysteine + N-(3-Oxododecanoyl)homoserine lactone  (cytosol)
   Genes: PAEINE_01710

9. S-Adenosyl-L-methionine:L-homocysteine S-methyltransferase, EC 2.1.1.10
   S-Adenosyl-L-methionine + Homocysteine -> S-Adenosyl-homocysteine + L-Methionine + H+  (cytosol)
   Genes: PAEINE_00315

10. ATP:L-methionine S-adenosyltransferase, EC 2.5.1.6
   H2O + ATP + L-Methionine -> Phosphate + PPi + S-Adenosyl-L-methionine + H+  (cytosol)
   Genes: PAEINE_06635

11. 5-Methyltetrahydrofolate:L-homocysteine S-methyltransferase, EC 2.1.1.13
   Homocysteine + 5-Methyltetrahydrofolate <-> L-Methionine + Tetrahydrofolate  (cytosol)
   Genes: PAEINE_00315 or PAEINE_03115 or PAEINE_03120

12. O-acetyl-L-homoserine acetate-lyase (L-homocysteine forming)
   H2S2O3 + O-Acetyl-L-homoserine + trdrd -> Acetate + H+ + Sulfite + Homocysteine + trdox  (cytosol)
   Genes: PAEINE_04610 or PAEINE_05670

13. L-cysteate bisulfite-lyase (deaminating), EC 4.4.1.25
   NH3 + Pyruvate + Sulfite -> H2O + L-Cysteate  (cytosol)

14. O-acetyl-L-homoserine:hydrogen sulfide S-(3-amino-3-carboxypropyl)transferase, EC 2.5.1.49, 4.2.99.10
   H2S + O-Acetyl-L-homoserine -> Acetate + Homocysteine  (cytosol)
   Genes: PAEINE_04610 or PAEINE_05670

15. Succinyl-CoA:L-homoserine O-succinyltransferase, EC 2.3.1.46
   Succinyl-CoA + L-Homoserine -> CoA + O-Succinyl-L-homoserine  (cytosol)
   Genes: PAEINE_02300

16. O4-succinyl-L-homoserine:hydrogen sulfide S-(3-amino-3-carboxypropyl)transferase, EC 2.5.1.-, 2.5.1.48
   H2S + O-Succinyl-L-homoserine -> Succinate + Homocysteine  (cytosol)
   Genes: PAEINE_04610 or PAEINE_05670

Subsystem: Cysteine and methionine metabolism